One subsystem of AGORA2 Staphylococcus aureus M0075, a genome-scale metabolic model of Staphylococcus aureus M0075, version 2.01: 8 reactions and 8 genes.

1. L-alanine dehydrogenase, EC 1.4.1.1
   L-alanine + H2O + NAD+ => H+ + NADH + Ammonium + Pyruvate  (cytosol)
   Genes: 1303780.3.531.peg or 1303780.3.800.peg

2. Alanine Racemase, EC 5.1.1.1
   L-alanine <=> D-alanine  (cytosol)
   Genes: 1303780.3.1202.peg
   Rhea 20252; KEGG R00401; MetaNetX MNXR95693

3. D-alanine--D-alanine ligase (EC 6.3.2.4)
   2 D-alanine + ATP => ADP + D-Alanyl-D-alanine + H+ + phosphate  (cytosol)
   MetaNetX MNXR614

4. Argininosuccinate Lyase, EC 4.3.2.1
   N(omega)-(L-Arginino)succinate <=> L-arginine + Fumarate  (cytosol)
   Genes: 1303780.3.1057_25.peg or 1303780.3.48_26.peg
   Rhea 24023; KEGG R01086; MetaNetX MNXR95948

5. Argininosuccinate Synthase, EC 6.3.4.5
   L-aspartate + ATP + L-citrulline => AMP + N(omega)-(L-Arginino)succinate + H+ + Diphosphate  (cytosol)
   Genes: 1303780.3.49_23.peg
   Rhea 10935; KEGG R01954; MetaNetX MNXR95949

6. Asparagine Synthase (Glutamine-Hydrolysing), EC 6.3.5.4
   L-aspartate + ATP + L-glutamine + H2O => AMP + L-asparagine + L-glutamate + H+ + Diphosphate  (cytosol)
   Rhea 12231; KEGG R00578; MetaNetX MNXR96059

7. L-Asparagine Amidohydrolase / Cyanoamino Acid Metabolism / Nitrogen Metabolism Ec:3.5.1.1 Ec:3.5.1.38
   L-asparagine + H2O => L-aspartate + Ammonium  (cytosol)
   Genes: 1303780.3.570_15.peg
   MetaNetX MNXR81754

8. Aspartate Transaminase, EC 2.6.1.1
   2-Oxoglutarate + L-aspartate <=> L-glutamate + Oxaloacetate  (cytosol)
   Genes: 1303780.3.1086.peg
   Rhea 21827; KEGG R00355; MetaNetX MNXR96079

Genes: 1303780.3.531.peg, 1303780.3.800.peg, 1303780.3.1202.peg, 1303780.3.1057_25.peg, 1303780.3.48_26.peg, 1303780.3.49_23.peg, 1303780.3.1086.peg, 1303780.3.570_15.peg

Subsystem: Alanine and aspartate metabolism